Phenylalanine, tyrosine and tryptophan biosynthesis in an organism or community that the file does not name
Subsystem of iCTH665 (maranasgroup/iCTH669), a genome-scale metabolic model of an organism or community that the file does not name. It holds 10 reactions and 12 genes.
The model file names no subsystems; reactions are grouped by the subsystem or pathway that their identifiers have in BiGG, VMH, KEGG or MetaCyc, so a group may be only a fragment of its pathway.

1. Chorismate synthase (CHRS), EC 4.2.3.5
   5 O 1 Carboxyvinyl 3 phosphoshikimate c → Chorismate_c + Phosphate_c  (cytosol)
   Genes: GenBank_chorismate_synthase_Clo1313_1491
   Rhea 21020, 21021, 21022, 21023; KEGG R01714; MetaNetX MNXR1160

2. L-serine hydrolyase (SERH), EC 4.2.1.20
   Indoleglycerol phosphate c + L Serine c → Glyceraldehyde3 phosphate c + H2O_c + L Tryptophan c  (cytosol)
   Genes: GenBank_tryptophan_synthase,_beta_subunit_Clo1313_0836 or GenBank_tryptophan_synthase,_alpha_subunit_Clo1313_0837 or GenBank_pyridoxal__phosphate_dependent_TrpB__like_enzyme_Clo1313_1046
   KEGG R02722; MetaNetX MNXR5139

3. 3-deoxy-7-phosphoheptulonate synthase (DPHS), EC 2.5.1.54
   D Erythrose4 phosphate c + H2O_c + Phosphoenolpyruvate_c → DAHP_c + Phosphate_c  (cytosol)
   Genes: GenBank_phospho__2__dehydro__3__deoxyheptonate_aldolase_Clo1313_1340 or GenBank_phospho__2__dehydro__3__deoxyheptonate_aldolase_Clo1313_2468
   Rhea 14717, 14718, 14719, 14720; KEGG R01826; MetaNetX MNXR1486

4. 3-deydroquinate dehydratase (DQDH), EC 4.2.1.10
   5 Dehydroquinate c ⇌ 3 Dehydroshikimate c + H2O_c  (cytosol)
   Genes: GenBank_3__dehydroquinate_dehydratase,_type_II_Clo1313_1371
   Rhea 21096, 21097, 21098, 21099; KEGG R03084; MetaNetX MNXR55233

5. Shikimate dehydrogenase (SKDH), EC 1.1.1.25, 1.1.1.282
   3 Dehydroshikimate c + H plus c + NADPH_c → NADP_c + Shikimate_c  (cytosol)
   Genes: GenBank_shikimate_5__dehydrogenase_Clo1313_1366
   Rhea 17737, 17738, 17739, 17740; KEGG R02413; MetaNetX MNXR55917

6. Shikimate kinase (SKK), EC 2.7.1.71
   ATP_c + Shikimate_c → ADP_c + H plus c + 3 phosphoshikimate c  (cytosol)
   Genes: GenBank_shikimate_kinase_Clo1313_0068 or GenBank_Shikimate_kinase_Clo1313_1492
   Rhea 13121, 13122, 13123, 13124; KEGG R02412; MetaNetX MNXR4842

7. L-Arogenate hydro-lyase (AROH), EC 4.2.1.51, 4.2.1.91
   Pretyrosine_c + H plus c → CO2_c + H2O_c + L Phenylalanine c  (cytosol)
   Genes: GenBank_Prephenate_dehydratase_Clo1313_2933
   Rhea 12536, 12537, 12538, 12539; KEGG R00691; MetaNetX MNXR8552

8. L-quinate:NADP+ 3-oxidoreductase (QUOR), EC 1.1.1.282
   5 Dehydroquinate c + H plus c + NADPH_c → NADP_c + Quinate_c  (cytosol)
   Genes: GenBank_shikimate_5__dehydrogenase_Clo1313_1366
   KEGG R06846

9. shikimate:NAD+ 3-oxidoreductase (SHOR), EC 1.1.1.282
   3 Dehydroshikimate c + H plus c + NADH_c → NAD_c + Shikimate_c  (cytosol)
   Genes: GenBank_shikimate_5__dehydrogenase_Clo1313_1366
   Rhea 17741, 17742, 17743, 17744; KEGG R06847; MetaNetX MNXR56274

10. Phosphoribosylanthranilate isomerase (PRAI), EC 5.3.1.24
   N 5 phosphoribosyl anthranilate c ⇌ 1 2 carboxyphenylamino 1 deoxyribulose 5 phosphate c  (cytosol)
   Genes: GenBank_Phosphoribosylanthranilate_isomerase_Clo1313_1348
   Rhea 21540, 21541, 21542, 21543; KEGG R03509; MetaNetX MNXR4422